Respiratory chain in an organism or community that the file does not name
Subsystem of SRR9220502.asm1 (Gibbons-Lab/2021_microbiome_course_data), a genome-scale metabolic model of an organism or community that the file does not name. It holds 3 reactions and 11 genes.
The model file names no subsystems; reactions are grouped by the subsystem or pathway that their identifiers have in BiGG, VMH, KEGG or MetaCyc, so a group may be only a fragment of its pathway.

1. HYDA1
   Hydrogen [extracellular space] + 2 H+ [cytosol] + Menaquinone 6 [cytosol] => 2 H+ [extracellular space] + Menaquinol 6 [cytosol]
   Genes: k141_29_41 and k141_29_43 and k141_29_44

2. NADPHQR
   H+ + Menaquinone 6 + Nicotinamide adenine dinucleotide phosphate - reduced => Menaquinol 6 + Nicotinamide adenine dinucleotide phosphate  (cytosol)
   Genes: k141_35_101

3. NDH 1
   3 H+ [cytosol] + Menaquinone 6 [cytosol] + Nicotinamide adenine dinucleotide phosphate - reduced [cytosol] => 2 H+ [extracellular space] + Menaquinol 6 [cytosol] + Nicotinamide adenine dinucleotide phosphate [cytosol]
   Genes: k141_116_25 and k141_116_26 and k141_116_27 and k141_116_31 and k141_116_35 and k141_116_36 and k141_116_37

Genes: k141_29_41, k141_29_43, k141_29_44, k141_35_101, k141_116_25, k141_116_26, k141_116_27, k141_116_31, k141_116_35, k141_116_36, k141_116_37